Nostoc-punctiforme (paromita98/RECONSTRUCTION-OF-GENOME-SCALE-METABOLIC-MODEL): formaldehyde assimilation II (assimilatory RuMP Cycle)
Organism: Nostoc punctiforme
34 reactions and 6 genes.

1. D-Fructose 1-phosphate D-glyceraldehyde-3-phosphate-lyase, EC 4.1.2.13, 4.1.2.7
   D-fructose-1-phosphate <-> Glycerone-phosphate + D-Glyceraldehyde  (cytosol)
   Genes: NC_010628_1_244883_243828
   KEGG R02568; MetaNetX MNXR99460

2. D-fructose-1,6-bisphosphate D-glyceraldehyde-3-phosphate-lyase (glycerone-phosphate-forming), EC 4.1.2.13, 4.1.2.7
   D-fructose-1,6-bisphosphate <-> Glycerone-phosphate + Glyceraldehyde3-phosphate  (cytosol)
   Genes: NC_010628_1_244883_243828
   KEGG R01068; MetaNetX MNXR99459

3. Sedoheptulose 1,7-bisphosphate D-glyceraldehyde-3-phosphate-lyase, EC 4.1.2.13, 4.1.2.7
   Sedoheptulose 1,7-bisphosphate <-> Glycerone-phosphate + D-Erythrose4-phosphate  (cytosol)
   Genes: NC_010628_1_244883_243828
   KEGG R01829; MetaNetX MNXR99461

4. beta-D-fructose-1,6-bisphosphate D-glyceraldehyde-3-phosphate-lyase (glycerone-phosphate-forming), EC 4.1.2.13, 4.1.2.7
   1,6-di-O-phosphonato-beta-D-fructofuranose <-> Glycerone-phosphate + Glyceraldehyde3-phosphate  (cytosol)
   Genes: NC_010628_1_244883_243828

5. D-Fructose 6-phosphate:D-glyceraldehyde-3-phosphate glycolaldehyde transferase, EC 2.2.1.1
   D-fructose-6-phosphate + Glyceraldehyde3-phosphate <-> D-Xylulose5-phosphate + D-Erythrose4-phosphate  (cytosol)
   Genes: NC_010628_1_5666549_5664558
   KEGG R01067; MetaNetX MNXR106812

6. D-Ribulose-5-phosphate 3-epimerase, EC 5.1.3.1
   D-Ribulose5-phosphate <-> D-Xylulose5-phosphate  (cytosol)
   Genes: NC_010628_1_1895564_1896250
   KEGG R01529; MetaNetX MNXR104083

7. Sedoheptulose-7-phosphate:D-glyceraldehyde-3-phosphate glycolaldehyde transferase, EC 2.2.1.1
   Glyceraldehyde3-phosphate + Sedoheptulose7-phosphate <-> ribose-5-phosphate + D-Xylulose5-phosphate  (cytosol)
   Genes: NC_010628_1_5666549_5664558
   MetaNetX MNXR107105

8. D-ribose-5-phosphate aldose-ketose-isomerase, EC 5.3.1.6
   ribose-5-phosphate <-> D-Ribulose5-phosphate  (cytosol)
   MetaNetX MNXR106809

9. D-ribose-5-phosphate aldose-ketose-isomerase, EC 5.3.1.6
   alpha-D-Ribose 5-phosphate <-> D-Ribulose5-phosphate  (cytosol)

10. sedoheptulose-7-phosphate:D-glyceraldehyde-3-phosphate glycolaldehydetransferase, EC 2.2.1.1
   ribose-5-phosphate + Aminofructose 6-phosphate <-> Sedoheptulose7-phosphate + Iminoerythrose 4-phosphate  (cytosol)
   Genes: NC_010628_1_5666549_5664558
   MetaNetX MNXR110376

11. sedoheptulose-7-phosphate:D-glyceraldehyde-3-phosphate glyceronetransferase, EC 2.2.1.2
   Glyceraldehyde3-phosphate + Sedoheptulose7-phosphate <-> D-fructose-6-phosphate + D-Erythrose4-phosphate  (cytosol)
   Genes: NC_010628_1_46416_45421 or NC_010628_1_5056878_5057963
   KEGG R08575; MetaNetX MNXR112107

12. ATP:D-fructose-6-phosphate 1-phosphotransferase, EC 2.7.1.11
   ATP + D-fructose-6-phosphate -> H+ + ADP + D-fructose-1,6-bisphosphate  (cytosol)
   Genes: NC_010628_1_584305_583232
   KEGG R00756; MetaNetX MNXR106666

13. CTP:D-fructose-6-phosphate 1-phosphotransferase, EC 2.7.1.11
   CTP + D-fructose-6-phosphate -> H+ + CDP + D-fructose-1,6-bisphosphate  (cytosol)
   Genes: NC_010628_1_584305_583232
   KEGG R00767; MetaNetX MNXR106674

14. UTP:D-fructose-6-phosphate 1-phosphotransferase, EC 2.7.1.11
   UTP + D-fructose-6-phosphate -> H+ + UDP + D-fructose-1,6-bisphosphate  (cytosol)
   Genes: NC_010628_1_584305_583232
   KEGG R00769; MetaNetX MNXR106676

15. ITP:D-fructose-6-phosphate 1-phosphotransferase, EC 2.7.1.11
   ITP + D-fructose-6-phosphate -> H+ + IDP + D-fructose-1,6-bisphosphate  (cytosol)
   Genes: NC_010628_1_584305_583232
   KEGG R00770; MetaNetX MNXR106677

16. beta-D-Fructose 6-phosphate:D-glyceraldehyde-3-phosphate glycolaldehyde transferase, EC 2.2.1.1
   Glyceraldehyde3-phosphate + 6-O-phosphonato-beta-D-fructofuranose <-> D-Xylulose5-phosphate + D-Erythrose4-phosphate  (cytosol)
   Genes: NC_010628_1_5666549_5664558

17. D-xylulose-5-phosphate:thiamin diphosphate glycolaldehydetransferase, EC 2.2.1.1
   TPP + D-Xylulose5-phosphate <-> Glyceraldehyde3-phosphate + 2-(1,2-Dihydroxyethyl)-TPP  (cytosol)
   Genes: NC_010628_1_5666549_5664558
   KEGG R06861; MetaNetX MNXR110598

18. Sedoheptulose-7-phosphate:D-glyceraldehyde-3-phosphate glycolaldehyde transferase, EC 2.2.1.1
   Glyceraldehyde3-phosphate + Sedoheptulose7-phosphate <-> D-Xylulose5-phosphate + alpha-D-Ribose 5-phosphate  (cytosol)
   Genes: NC_010628_1_5666549_5664558

19. sedoheptulose-7-phosphate:D-glyceraldehyde-3-phosphate glycolaldehydetransferase, EC 2.2.1.1
   Aminofructose 6-phosphate + alpha-D-Ribose 5-phosphate <-> Sedoheptulose7-phosphate + Iminoerythrose 4-phosphate  (cytosol)
   Genes: NC_010628_1_5666549_5664558

20. ATP:Sedoheptulose 7-phosphate 1-phosphotransferase, EC 2.7.1.11
   ATP + Sedoheptulose7-phosphate -> H+ + ADP + Sedoheptulose 1,7-bisphosphate  (cytosol)
   Genes: NC_010628_1_584305_583232
   KEGG R01843; MetaNetX MNXR102510

21. CTP:Sedoheptulose 7-phosphate 1-phosphotransferase, EC 2.7.1.11
   CTP + Sedoheptulose7-phosphate -> H+ + CDP + Sedoheptulose 1,7-bisphosphate  (cytosol)
   Genes: NC_010628_1_584305_583232

22. UTP:Sedoheptulose 7-phosphate 1-phosphotransferase, EC 2.7.1.11
   UTP + Sedoheptulose7-phosphate -> H+ + UDP + Sedoheptulose 1,7-bisphosphate  (cytosol)
   Genes: NC_010628_1_584305_583232

23. ITP:Sedoheptulose 7-phosphate 1-phosphotransferase, EC 2.7.1.11
   ITP + Sedoheptulose7-phosphate -> H+ + IDP + Sedoheptulose 1,7-bisphosphate  (cytosol)
   Genes: NC_010628_1_584305_583232

24. D-Sedoheptulose-7-phosphate:thiamin diphosphate glycolaldehydetransferase, EC 2.2.1.1
   TPP + Sedoheptulose7-phosphate <-> ribose-5-phosphate + 2-(1,2-Dihydroxyethyl)-TPP  (cytosol)
   Genes: NC_010628_1_5666549_5664558
   MetaNetX MNXR110600

25. D-Sedoheptulose-7-phosphate:thiamin diphosphate glycolaldehydetransferase, EC 2.2.1.1
   TPP + Sedoheptulose7-phosphate <-> 2-(1,2-Dihydroxyethyl)-TPP + alpha-D-Ribose 5-phosphate  (cytosol)
   Genes: NC_010628_1_5666549_5664558

26. ATP:D-tagatose-6-phosphate 1-phosphotransferase, EC 2.7.1.11
   ATP + D-Tagatose 6-phosphate -> H+ + ADP + D-Tagatose 1,6-biphosphate  (cytosol)
   Genes: NC_010628_1_584305_583232
   KEGG R03236; MetaNetX MNXR102509

27. CTP:D-Tagatose 6-phosphate 1-phosphotransferase, EC 2.7.1.11
   CTP + D-Tagatose 6-phosphate -> H+ + CDP + D-Tagatose 1,6-biphosphate  (cytosol)
   Genes: NC_010628_1_584305_583232
   KEGG R03237; MetaNetX MNXR108039

28. UTP:D-Tagatose 6-phosphate 1-phosphotransferase, EC 2.7.1.11
   UTP + D-Tagatose 6-phosphate -> H+ + UDP + D-Tagatose 1,6-biphosphate  (cytosol)
   Genes: NC_010628_1_584305_583232
   KEGG R03238; MetaNetX MNXR108040

29. ITP:D-Tagatose 6-phosphate 1-phosphotransferase, EC 2.7.1.11
   ITP + D-Tagatose 6-phosphate -> H+ + IDP + D-Tagatose 1,6-biphosphate  (cytosol)
   Genes: NC_010628_1_584305_583232
   KEGG R03239; MetaNetX MNXR108041

30. CTP:D-fructose-6-phosphate 1-phosphotransferase, EC 2.7.1.11
   CTP + 6-O-phosphonato-beta-D-fructofuranose -> H+ + CDP + 1,6-di-O-phosphonato-beta-D-fructofuranose  (cytosol)
   Genes: NC_010628_1_584305_583232

31. UTP:D-fructose-6-phosphate 1-phosphotransferase, EC 2.7.1.11
   UTP + 6-O-phosphonato-beta-D-fructofuranose -> H+ + UDP + 1,6-di-O-phosphonato-beta-D-fructofuranose  (cytosol)
   Genes: NC_010628_1_584305_583232

32. ITP:D-fructose-6-phosphate 1-phosphotransferase, EC 2.7.1.11
   ITP + 6-O-phosphonato-beta-D-fructofuranose -> H+ + IDP + 1,6-di-O-phosphonato-beta-D-fructofuranose  (cytosol)
   Genes: NC_010628_1_584305_583232

33. ATP:D-fructose-6-phosphate 1-phosphotransferase, EC 2.7.1.11
   ATP + 6-O-phosphonato-beta-D-fructofuranose -> H+ + ADP + 1,6-di-O-phosphonato-beta-D-fructofuranose  (cytosol)
   Genes: NC_010628_1_584305_583232

34. Ribulose Phosphate 3 Epimerase, EC 5.1.3.1
   L-ribulose-5-phosphate <-> L-Xylulose 5-phosphate  (cytosol)
   Genes: NC_010628_1_1895564_1896250

Genes: NC_010628_1_584305_583232, NC_010628_1_5666549_5664558, NC_010628_1_244883_243828, NC_010628_1_1895564_1896250, NC_010628_1_46416_45421, NC_010628_1_5056878_5057963